# Chorismate Biosynthesis (SMP0402563)

Organism: Bacteroides fragilis NCTC 9343
Category: Metabolite Pathway / Metabolic
Propagated by homology from SMP0000836

## Description
Chorismate is an intermediate in tyrosine, phenylalanine and tryptophan synthesis and a precursor for folic acid, ubiquinone, enterochelin and menaquinone. Three enzymes catalyze the first step in chorismate biosynthesis. Synthesis may be reduced by feedback inhibition of tyrosine, phenylalanine and tryptophan to the enzymes. The biosynthesis of chorismate starts with D-Erythrose-4-phosphate getting transformed into 3-deoxy-D-arabino-heptulosonate-7-phosphate through a phospho-2-dehydro-3-deoxyheptonate aldolase. This is followed by a 3-dehydroquinate synthase converting the 3-deoxy-D-arabino-heptulosonate-7-phosphate into a 3-dehydroquinate which in turn is conveted to 3-dehydroshikimate through a 3-dehydroquinate dehydratase. At this point 3-dehydroshikimate can be turned into Shikimic acid through 2 different reactions involving Quinate/shikimate dehydrogenase and shikimate dehydrogenase 2. Shikimic acid is phosphorylated by Shikimate kinase 2 into shikimate 3-phosphate. Shikimate 3- phophate and a phosphoenolpyruvic acid are then joined through a 3-phosphoshikimate 1-carboxyvinyltransferase to produce a 5-enoylpyruvyl-shikimate 3-phosphate while releasing a phosphate. This in turn produces our final product Chorismate through a chorismate synthase.